SRR9220767.asm1 (Gibbons-Lab/2021_microbiome_course_data): Transport, Inner Membrane (part 1 of 2)
Organism: an organism or community that the file does not name
173 reactions and 122 genes.
The model file names no subsystems; reactions are grouped by the subsystem or pathway that their identifiers have in BiGG, VMH, KEGG or MetaCyc, so a group may be only a fragment of its pathway.

1. 1,2 diacylglycerol transport via flipping (periplasm to cytoplasm, n-C14:0)
   1,2-Diacyl-sn-glycerol (ditetradecanoyl, n-C14:0) [periplasm] -> 1,2-Diacyl-sn-glycerol (ditetradecanoyl, n-C14:0) [cytosol]
   MetaNetX MNXR94676

2. 1,2 diacylglycerol transport via flipping (periplasm to cytoplasm, n-C14:1)
   1,2-Diacyl-sn-glycerol (ditetradec-7-enoyl, n-C14:1) [periplasm] -> 1,2-Diacyl-sn-glycerol (ditetradec-7-enoyl, n-C14:1) [cytosol]
   MetaNetX MNXR94677

3. 1,2 diacylglycerol transport via flipping (periplasm to cytoplasm, n-C16:0)
   1,2-Diacyl-sn-glycerol (dihexadecanoyl, n-C16:0) [periplasm] -> 1,2-Diacyl-sn-glycerol (dihexadecanoyl, n-C16:0) [cytosol]
   MetaNetX MNXR94678

4. 1,2 diacylglycerol transport via flipping (periplasm to cytoplasm, n-C16:1)
   1,2-Diacyl-sn-glycerol (dihexadec-9-enoyl, n-C16:1) [periplasm] -> 1,2-Diacyl-sn-glycerol (dihexadec-9-enoyl, n-C16:1) [cytosol]
   MetaNetX MNXR94679

5. 1,2 diacylglycerol transport via flipping (periplasm to cytoplasm, n-C18:0)
   1,2-Diacyl-sn-glycerol (dioctadecanoyl, n-C18:0) [periplasm] -> 1,2-Diacyl-sn-glycerol (dioctadecanoyl, n-C18:0) [cytosol]
   MetaNetX MNXR94680

6. 1,2 diacylglycerol transport via flipping (periplasm to cytoplasm, n-C18:1)
   1,2-Diacyl-sn-glycerol (dioctadec-11-enoyl, n-C18:1) [periplasm] -> 1,2-Diacyl-sn-glycerol (dioctadec-11-enoyl, n-C18:1) [cytosol]
   MetaNetX MNXR94681

7. 2-Acyl-sn-glycero-3-phosphatidate (n-C12:0) transporter via facilitated diffusion (periplasm)
   2-dodecanoyl-sn-glycerol 3-phosphate [periplasm] -> 2-dodecanoyl-sn-glycerol 3-phosphate [cytosol]
   MetaNetX MNXR94743

8. 2-Acyl-sn-glycero-3-phosphoethanolamine (n-C12:0) transporter via facilitated diffusion (periplasm)
   2-Acyl-sn-glycero-3-phosphoethanolamine (n-C12:0) [periplasm] -> 2-Acyl-sn-glycero-3-phosphoethanolamine (n-C12:0) [cytosol]
   MetaNetX MNXR94750

9. 2-Acyl-sn-glycero-3-phosphoethanolamine (n-C14:1) transporter via facilitated diffusion (periplasm)
   2-Acyl-sn-glycero-3-phosphoethanolamine (n-C14:1) [periplasm] -> 2-Acyl-sn-glycero-3-phosphoethanolamine (n-C14:1) [cytosol]
   MetaNetX MNXR94752

10. N-Acetyl-D-glucosamine transport via PEP:Pyr PTS  (periplasm)
   N-Acetyl-D-glucosamine [periplasm] + Phosphoenolpyruvate [cytosol] -> N-Acetyl-D-glucosamine 6-phosphate [cytosol] + Pyruvate [cytosol]
   Genes: (k141_20_76 and k141_30_23) or (k141_20_76 and k141_30_23 and k141_30_24)
   MetaNetX MNXR95253

11. N-acetyl-D-mannosamine transport via PTS  (periplasm)
   N-Acetyl-D-mannosamine [periplasm] + Phosphoenolpyruvate [cytosol] -> N-Acetyl-D-mannosamine 6-phosphate [cytosol] + Pyruvate [cytosol]
   Genes: (k141_30_23 and k141_5_93 and k141_5_94 and k141_5_95) or (k141_30_23 and k141_30_24 and k141_5_93 and k141_5_94 and k141_5_95)
   MetaNetX MNXR95275

12. N-acetylmuramate transport via PEP:Pyr PTS (periplasm)
   N-Acetylmuramate [periplasm] + Phosphoenolpyruvate [cytosol] -> N-acetylmuramate 6-phosphate [cytosol] + Pyruvate [cytosol]
   Genes: (k141_30_23 and k141_30_24) or (k141_30_23 and k141_30_24 and k141_41_52)
   MetaNetX MNXR95278

13. Adenine transport via proton symport (reversible) (periplasm)
   Adenine [periplasm] + H+ [periplasm] -> Adenine [cytosol] + H+ [cytosol]
   Genes: k141_34_67 or k141_46_27
   Rhea 28719, 28720; MetaNetX MNXR95446

14. Adenosine transport in via proton symport (periplasm)
   Adenosine [periplasm] + H+ [periplasm] -> Adenosine [cytosol] + H+ [cytosol]
   Genes: k141_15_148
   Rhea 29987, 29988; MetaNetX MNXR95461

15. D-alanyl-D-alanine (DalaDala) transport via ABC system (periplasm)
   D-Alanyl-D-alanine [periplasm] + ATP [cytosol] + H2O [cytosol] -> ADP [cytosol] + D-Alanyl-D-alanine [cytosol] + H+ [cytosol] + Phosphate [cytosol]
   Genes: k141_5_30 or (k141_20_129 and k141_25_39 and k141_25_40) or (k141_20_128 and k141_20_129 and k141_25_36 and k141_25_39) or (k141_20_128 and k141_20_129 and k141_25_38 and k141_25_39) or (k141_20_128 and k141_25_38 and k141_25_39 and k141_25_41) or (k141_20_128 and k141_20_129 and k141_25_36 and k141_25_38 and k141_25_39) or (k141_20_129 and k141_25_36 and k141_25_38 and k141_25_39 and k141_25_40)
   MetaNetX MNXR95677

16. D-allose transport via ABC system (periplasm)
   D-Allose [periplasm] + ATP [cytosol] + H2O [cytosol] -> ADP [cytosol] + D-Allose [cytosol] + H+ [cytosol] + Phosphate [cytosol]
   Genes: k141_20_62
   MetaNetX MNXR95775

17. Arbutin transport via PEP:Pyr PTS (periplasm)
   Arbutin [periplasm] + Phosphoenolpyruvate [cytosol] -> Arbutin 6-phosphate [cytosol] + Pyruvate [cytosol]
   Genes: (k141_30_23 and k141_30_24 and k141_36_208) or (k141_30_23 and k141_30_24 and k141_41_100)
   Rhea 34943, 34944; MetaNetX MNXR95932

18. L-arginine transport via ABC system (periplasm), EC 3.6.3.21
   L-Arginine [periplasm] + ATP [cytosol] + H2O [cytosol] -> ADP [cytosol] + L-Arginine [cytosol] + H+ [cytosol] + Phosphate [cytosol]
   Genes: k141_12_22 or k141_25_30 or (k141_0_10 and k141_0_11) or (k141_0_11 and k141_30_43) or (k141_12_22 and k141_15_10) or (k141_12_23 and k141_15_8) or (k141_25_30 and k141_8_93)
   Rhea 29879, 29880; MetaNetX MNXR95952

19. Arginine/ornithine antiporter (periplasm)
   L-Arginine [periplasm] + Ornithine [cytosol] <-> L-Arginine [cytosol] + Ornithine [periplasm]
   Genes: k141_41_49
   Rhea 34991, 34992; MetaNetX MNXR95946

20. Ornithine transport via ABC system (periplasm), EC 3.6.3.21
   ATP [cytosol] + H2O [cytosol] + Ornithine [periplasm] -> ADP [cytosol] + H+ [cytosol] + Ornithine [cytosol] + Phosphate [cytosol]
   Genes: k141_12_22 or (k141_12_22 and k141_15_10) or (k141_12_23 and k141_15_8) or (k141_12_23 and k141_25_29 and k141_25_30 and k141_30_43)
   Rhea 29883, 29884; MetaNetX MNXR102222

21. L lysine transport in via proton symport  periplasm
   L-Arginine [periplasm] + H+ [periplasm] -> L-Arginine [cytosol] + H+ [cytosol]
   Genes: k141_51_10

22. L-asparagine reversible transport via proton symport (periplasm)
   L-Asparagine [periplasm] + H+ [periplasm] -> L-Asparagine [cytosol] + H+ [cytosol]
   Genes: k141_34_58
   MetaNetX MNXR96066

23. L-aspartate transport via ABC system (periplasm), EC 3.6.3.21
   L-Aspartate [periplasm] + ATP [cytosol] + H2O [cytosol] -> ADP [cytosol] + L-Aspartate [cytosol] + H+ [cytosol] + Phosphate [cytosol]
   Genes: (k141_0_11 and k141_30_43) or (k141_15_7 and k141_15_9) or (k141_15_10 and k141_15_7 and k141_15_9)
   Rhea 29039, 29040; MetaNetX MNXR96103

24. L-aspartate uptake via facillitated diffusion
   L-Aspartate [periplasm] <-> L-Aspartate [cytosol]
   Genes: k141_5_103

25. L-aspartate transport in via proton symport (periplasm)
   L-Aspartate [periplasm] + H+ [periplasm] -> L-Aspartate [cytosol] + H+ [cytosol]
   Genes: k141_34_128
   MetaNetX MNXR96106

26. Beta-alanine transport in via proton symport (periplasm)
   Beta-Alanine [periplasm] + H+ [periplasm] -> Beta-Alanine [cytosol] + H+ [cytosol]
   Genes: k141_12_21 or k141_51_32
   Rhea 29459, 29460; MetaNetX MNXR96212

27. Calcium transport via ABC system (periplasm), EC 3.6.3.8
   ATP [cytosol] + Calcium [periplasm] + H2O [cytosol] -> ADP [cytosol] + Calcium [cytosol] + H+ [cytosol] + Phosphate [cytosol]
   Genes: k141_41_72 or k141_46_16 or k141_48_30
   Rhea 18105, 18106; MetaNetX MNXR96434

28. Cellobiose transport via PEPPyr PTS
   Cellobiose [extracellular space] + Phosphoenolpyruvate [cytosol] -> 6-Phospho-beta-D-glucosyl-(1,4)-D-glucose [cytosol] + Pyruvate [cytosol]
   Genes: (k141_30_23 and k141_30_24) or (k141_30_23 and k141_30_24 and k141_41_100) or (k141_30_23 and k141_30_24 and k141_45_67) or (k141_30_24 and k141_34_21 and k141_45_27) or (k141_30_23 and k141_30_24 and k141_45_67 and k141_5_55) or (k141_30_23 and k141_30_24 and k141_33_22 and k141_34_21 and k141_5_55) or (k141_30_23 and k141_30_24 and k141_34_21 and k141_34_40 and k141_34_42) or (k141_30_23 and k141_30_24 and k141_34_41 and k141_45_67 and k141_5_55)
   MetaNetX MNXR96586

29. L-Cysteinylglycine (Cys-Gly) transport via ABC system (periplasm)
   ATP [cytosol] + Cys Gly [periplasm] + H2O [cytosol] -> ADP [cytosol] + Cys Gly [cytosol] + H+ [cytosol] + Phosphate [cytosol]
   Genes: (k141_20_129 and k141_25_39 and k141_25_40) or (k141_20_128 and k141_20_129 and k141_25_36 and k141_25_39) or (k141_20_128 and k141_20_129 and k141_25_38 and k141_25_39) or (k141_20_128 and k141_25_38 and k141_25_39 and k141_25_41) or (k141_20_128 and k141_20_129 and k141_25_36 and k141_25_38 and k141_25_39) or (k141_20_129 and k141_25_36 and k141_25_38 and k141_25_39 and k141_25_40)
   MetaNetX MNXR96656

30. Chitobiose transport via PEP:Pyr PTS (periplasm)
   N,N'-diacetylchitobiose [periplasm] + Phosphoenolpyruvate [cytosol] -> Diacetylchitobiose-6-phosphate [cytosol] + Pyruvate [cytosol]
   Genes: k141_30_24 or (k141_30_23 and k141_30_24 and k141_34_21 and k141_34_40 and k141_34_42)
   MetaNetX MNXR138170

31. CO2 transporter via diffusion (periplasm)
   CO2 [periplasm] <-> CO2 [cytosol]
   Genes: none (spontaneous)
   MetaNetX MNXR96810

32. Crotonobetaine transport via ABC system (periplasm)
   ATP [cytosol] + Crotonobetaine [periplasm] + H2O [cytosol] -> ADP [cytosol] + Crotonobetaine [cytosol] + H+ [cytosol] + Phosphate [cytosol]
   Genes: k141_41_224 and k141_41_225
   MetaNetX MNXR96938

33. Cronobetaine outward transport (H+ antiport)
   Crotonobetaine [periplasm] + H+ [periplasm] <-> Crotonobetaine [cytosol] + H+ [cytosol]
   Genes: k141_41_104
   MetaNetX MNXR96939

34. Copper transport via ABC system (periplasm), EC 3.6.3.4
   ATP [cytosol] + Copper [periplasm] + H2O [cytosol] -> ADP [cytosol] + Copper [cytosol] + H+ [cytosol] + Phosphate [cytosol]
   Genes: k141_36_159 or (k141_8_41 and k141_8_42)
   Rhea 10376, 10377; MetaNetX MNXR96952

35. Cytidine transport in via proton symport (periplasm)
   Cytidine [periplasm] + H+ [periplasm] -> Cytidine [cytosol] + H+ [cytosol]
   Genes: k141_15_148
   Rhea 29983, 29984; MetaNetX MNXR97044

36. Deoxyadenosine transport in via proton symport (periplasm)
   Deoxyadenosine [periplasm] + H+ [periplasm] -> Deoxyadenosine [cytosol] + H+ [cytosol]
   Genes: k141_15_148
   Rhea 29979, 29980; MetaNetX MNXR97080

37. D-alanine transport in via proton symport (periplasm)
   D-Alanine [periplasm] + H+ [periplasm] -> D-Alanine [cytosol] + H+ [cytosol]
   Genes: k141_12_21 or k141_51_32
   Rhea 28903, 28904; MetaNetX MNXR97135

38. Deoxycytidine transport in via proton symport (periplasm)
   Deoxycytidine [periplasm] + H+ [periplasm] -> Deoxycytidine [cytosol] + H+ [cytosol]
   Genes: k141_15_148
   Rhea 29975, 29976; MetaNetX MNXR97209

39. D-serine transport in via proton symport (periplasm)
   H+ [periplasm] + D-Serine [periplasm] -> H+ [cytosol] + D-Serine [cytosol]
   Genes: k141_12_21 or k141_51_32
   MetaNetX MNXR97798

40. Deoxyuridine transport in via proton symport (periplasm)
   Deoxyuridine [periplasm] + H+ [periplasm] -> Deoxyuridine [cytosol] + H+ [cytosol]
   Genes: k141_15_148
   Rhea 29967, 29968; MetaNetX MNXR97820

41. Ethanolamine transport in via proton symport
   Ethanolamine [periplasm] + H+ [periplasm] -> Ethanolamine [cytosol] + H+ [cytosol]
   Genes: k141_51_10
   MetaNetX MNXR97975

42. Iron (III) transport via ABC system (GTP) (periplasm)
   Iron (Fe3+) [periplasm] + GTP [cytosol] + H2O [cytosol] -> Iron (Fe3+) [cytosol] + GDP [cytosol] + H+ [cytosol] + Phosphate [cytosol]
   Genes: k141_41_228
   MetaNetX MNXR99513

43. Enterochelin transport2 via ABC system periplasm
   ATP [cytosol] + Enterochelin [cytosol] + H2O [cytosol] -> ADP [cytosol] + Enterochelin [periplasm] + H+ [cytosol] + Phosphate [cytosol]
   Genes: k141_36_213 or k141_41_189
   MetaNetX MNXR99542

44. Fructose transport via PEP:Pyr PTS (f6p generating) (periplasm)
   D-Fructose [periplasm] + Phosphoenolpyruvate [cytosol] -> D-Fructose 6-phosphate [cytosol] + Pyruvate [cytosol]
   Genes: (k141_30_23 and k141_5_93 and k141_5_94 and k141_5_95) or (k141_30_23 and k141_30_24 and k141_5_93 and k141_5_94 and k141_5_95)
   MetaNetX MNXR99662

45. D-fructose transport via PEP:Pyr PTS (periplasm)
   D-Fructose [periplasm] + Phosphoenolpyruvate [cytosol] -> D-Fructose 1-phosphate [cytosol] + Pyruvate [cytosol]
   Genes: (k141_30_23 and k141_45_154) or (k141_30_24 and k141_45_154) or (k141_30_23 and k141_30_24 and k141_45_154)
   MetaNetX MNXR99661

46. Fumarate transport via diffusion in (periplasm)
   Fumarate [periplasm] <-> Fumarate [cytosol]
   Genes: k141_5_103

47. Sn-glycerol-3-phosphocholine transport via ABC system (periplasm)
   ATP [cytosol] + Sn-Glycero-3-phosphocholine [periplasm] + H2O [cytosol] -> ADP [cytosol] + Sn-Glycero-3-phosphocholine [cytosol] + H+ [cytosol] + Phosphate [cytosol]
   Genes: (k141_25_59 and k141_51_15) or (k141_25_192 and k141_25_59 and k141_51_15) or (k141_25_59 and k141_51_15 and k141_51_17)
   MetaNetX MNXR99873

48. Sn-glycerol-3-phosphoethanolamine transport via ABC system (periplasm)
   ATP [cytosol] + Sn-Glycero-3-phosphoethanolamine [periplasm] + H2O [cytosol] -> ADP [cytosol] + Sn-Glycero-3-phosphoethanolamine [cytosol] + H+ [cytosol] + Phosphate [cytosol]
   Genes: (k141_25_59 and k141_51_15) or (k141_25_192 and k141_25_59 and k141_51_15) or (k141_25_59 and k141_51_15 and k141_51_17)
   MetaNetX MNXR99883

49. Sn-glycerol-3-phosphoglycerol transport via ABC system (periplasm)
   ATP [cytosol] + Glycerophosphoglycerol [periplasm] + H2O [cytosol] -> ADP [cytosol] + Glycerophosphoglycerol [cytosol] + H+ [cytosol] + Phosphate [cytosol]
   Genes: (k141_25_59 and k141_51_15) or (k141_25_192 and k141_25_59 and k141_51_15) or (k141_25_59 and k141_51_15 and k141_51_17)
   MetaNetX MNXR99885

50. Sn-glycerol-3-phosphoethanolamine transport via ABC system (periplasm)
   ATP [cytosol] + Sn-Glycero-3-phospho-1-inositol [periplasm] + H2O [cytosol] -> ADP [cytosol] + Sn-Glycero-3-phospho-1-inositol [cytosol] + H+ [cytosol] + Phosphate [cytosol]
   Genes: (k141_25_59 and k141_51_15) or (k141_25_192 and k141_25_59 and k141_51_15) or (k141_25_59 and k141_51_15 and k141_51_17)
   MetaNetX MNXR99887

51. Sn-glycerol-3-phosphoserine transport via ABC system (periplasm)
   ATP [cytosol] + Glycerophosphoserine [periplasm] + H2O [cytosol] -> ADP [cytosol] + Glycerophosphoserine [cytosol] + H+ [cytosol] + Phosphate [cytosol]
   Genes: (k141_25_59 and k141_51_15) or (k141_25_192 and k141_25_59 and k141_51_15) or (k141_25_59 and k141_51_15 and k141_51_17)
   MetaNetX MNXR99892

52. D-galactose transport via ABC system (periplasm), EC 3.6.3.17
   ATP [cytosol] + D-Galactose [periplasm] + H2O [cytosol] -> ADP [cytosol] + D-Galactose [cytosol] + H+ [cytosol] + Phosphate [cytosol]
   Genes: k141_20_62 or k141_20_63 or (k141_20_63 and k141_41_110) or (k141_20_63 and k141_5_30)
   MetaNetX MNXR100023

53. D-glucosamine transport via PEP:Pyr PTS (periplasm)
   D-Glucosamine [periplasm] + Phosphoenolpyruvate [cytosol] -> D-Glucosamine 6-phosphate [cytosol] + Pyruvate [cytosol]
   Genes: (k141_30_23 and k141_5_93 and k141_5_94 and k141_5_95) or (k141_30_23 and k141_30_24 and k141_5_93 and k141_5_94 and k141_5_95)
   MetaNetX MNXR100034

54. D-glucose transport via ABC system (periplasm), EC 3.6.3.17
   ATP [cytosol] + D-Glucose [periplasm] + H2O [cytosol] -> ADP [cytosol] + D-Glucose [cytosol] + H+ [cytosol] + Phosphate [cytosol]
   Genes: k141_20_62 or (k141_25_193 and k141_25_59)
   MetaNetX MNXR100236

55. D-glucose transport via PEP:Pyr PTS (periplasm)
   D-Glucose [periplasm] + Phosphoenolpyruvate [cytosol] -> D-Glucose 6-phosphate [cytosol] + Pyruvate [cytosol]
   Genes: k141_30_23 or (k141_20_76 and k141_30_23) or (k141_30_23 and k141_30_24) or (k141_20_76 and k141_30_23 and k141_30_24) or (k141_30_23 and k141_30_24 and k141_48_102) or (k141_30_23 and k141_5_93 and k141_5_94 and k141_5_95) or (k141_30_23 and k141_30_24 and k141_5_93 and k141_5_94 and k141_5_95)
   MetaNetX MNXR100237

56. L-glutamine transport via ABC system (periplasm), EC 3.6.3.21
   ATP [cytosol] + L-Glutamine [periplasm] + H2O [cytosol] -> ADP [cytosol] + L-Glutamine [cytosol] + H+ [cytosol] + Phosphate [cytosol]
   Genes: (k141_0_10 and k141_0_11) or (k141_0_10 and k141_0_11 and k141_12_23)
   Rhea 29895, 29896; MetaNetX MNXR100258

57. 4-aminobutyrate/glutamate antiport (periplasm)
   4-Aminobutanoate [cytosol] + L-Glutamate [periplasm] <-> 4-Aminobutanoate [periplasm] + L-Glutamate [cytosol]
   Genes: k141_41_60
   Rhea 28919, 28920; MetaNetX MNXR100276

58. L-glutamate transport via ABC system (periplasm), EC 3.6.3.21
   ATP [cytosol] + L-Glutamate [periplasm] + H2O [cytosol] -> ADP [cytosol] + L-Glutamate [cytosol] + H+ [cytosol] + Phosphate [cytosol]
   Genes: (k141_0_11 and k141_30_43) or (k141_15_7 and k141_15_9) or (k141_15_10 and k141_15_7 and k141_15_9)
   Rhea 29035, 29036; MetaNetX MNXR100299

59. L-glutamate transport via proton symport, reversible (periplasm)
   L-Glutamate [periplasm] + H+ [periplasm] -> L-Glutamate [cytosol] + H+ [cytosol]
   Genes: k141_15_8 or k141_34_128
   MetaNetX MNXR100300

60. Na+/glutamate symport (periplasm)
   L-Glutamate [periplasm] + Sodium [periplasm] -> L-Glutamate [cytosol] + Sodium [cytosol]
   Genes: k141_15_8
   Rhea 29031, 29032; MetaNetX MNXR100285

61. Sn-Glycerol 3-phosphate transport via ABC system (periplasm), EC 3.6.3.20
   ATP [cytosol] + Glycerol 3-phosphate [periplasm] + H2O [cytosol] -> ADP [cytosol] + Glycerol 3-phosphate [cytosol] + H+ [cytosol] + Phosphate [cytosol]
   Genes: (k141_25_59 and k141_51_15) or (k141_25_192 and k141_25_59 and k141_51_15) or (k141_25_59 and k141_51_15 and k141_51_17)
   Rhea 21668, 21669; MetaNetX MNXR100320

62. Glycerol transport via channel (periplasm)
   Glycerol [cytosol] <-> Glycerol [periplasm]
   Genes: k141_34_84 (can also be spontaneous)
   Rhea 29675, 29676; MetaNetX MNXR100343

63. Guanine transport in via proton symport (periplasm)
   Guanine [periplasm] + H+ [periplasm] -> Guanine [cytosol] + H+ [cytosol]
   Genes: k141_34_67 or k141_46_27
   MetaNetX MNXR100466

64. Guanine transport via diffusion (periplasm)
   Guanine [periplasm] <-> Guanine [cytosol]
   Genes: k141_34_67 or k141_46_27
   MetaNetX MNXR100465

65. H2O transport via diffusion (periplasm)
   H2O [periplasm] <-> H2O [cytosol]
   Genes: none (spontaneous)
   Rhea 29667, 29668; MetaNetX MNXR98641

66. Mercury  Hg2  transport via diffusion  periplasm to cytoplasm
   Mercury charged 2 [periplasm] -> Mercury charged 2 [cytosol]

67. L-histidine transport via ABC system (periplasm), EC 3.6.3.21
   ATP [cytosol] + H2O [cytosol] + L-Histidine [periplasm] -> ADP [cytosol] + H+ [cytosol] + L-Histidine [cytosol] + Phosphate [cytosol]
   Genes: k141_12_22 or (k141_0_11 and k141_30_43) or (k141_12_22 and k141_15_10) or (k141_45_94 and k141_53_16)
   Rhea 29891, 29892; MetaNetX MNXR100644

68. L-histidine reversible transport via proton symport (periplasm)
   H+ [periplasm] + L-Histidine [periplasm] -> H+ [cytosol] + L-Histidine [cytosol]
   Genes: k141_12_21 or k141_41_64 or k141_51_32
   Rhea 37047, 37048; MetaNetX MNXR100645

69. Hypoxanthine transport in via proton symport (periplasm)
   H+ [periplasm] + Hypoxanthine [periplasm] -> H+ [cytosol] + Hypoxanthine [cytosol]
   Genes: k141_34_67
   MetaNetX MNXR100748

70. Hypoxanthine transport (periplasm)
   Hypoxanthine [periplasm] <-> Hypoxanthine [cytosol]
   Genes: k141_34_67
   MetaNetX MNXR100749

71. Inosine transport in via proton symport (periplasm)
   H+ [periplasm] + Inosine [periplasm] -> H+ [cytosol] + Inosine [cytosol]
   Genes: k141_15_148
   Rhea 29963, 29964; MetaNetX MNXR100850

72. Lactose transport via proton aniport (periplasm)
   H+ [periplasm] + Lactose [cytosol] -> H+ [cytosol] + Lactose [periplasm]
   Genes: k141_51_24
   Rhea 28863, 28864; MetaNetX MNXR101026

73. L-lysine transport via ABC system (periplasm), EC 3.6.3.21
   ATP [cytosol] + H2O [cytosol] + L-Lysine [periplasm] -> ADP [cytosol] + H+ [cytosol] + L-Lysine [cytosol] + Phosphate [cytosol]
   Genes: k141_12_22 or (k141_0_10 and k141_0_11) or (k141_0_11 and k141_12_23) or (k141_12_22 and k141_15_10) or (k141_12_23 and k141_15_8) or (k141_12_23 and k141_25_29 and k141_25_30 and k141_30_43)
   Rhea 29887, 29888; MetaNetX MNXR101265

74. Maltohexaose transport via ABC system (periplasm)
   ATP [cytosol] + H2O [cytosol] + Maltohexaose [periplasm] -> ADP [cytosol] + H+ [cytosol] + Maltohexaose [cytosol] + Phosphate [cytosol]
   Genes: k141_15_178 and k141_25_59 and k141_33_144
   MetaNetX MNXR101353

75. Maltose transport via ABC system (periplasm), EC 3.6.3.19
   ATP [cytosol] + H2O [cytosol] + Maltose [periplasm] -> ADP [cytosol] + H+ [cytosol] + Maltose [cytosol] + Phosphate [cytosol]
   Genes: k141_15_178 and k141_25_59 and k141_33_144
   Rhea 22132, 22133; MetaNetX MNXR101362

76. Maltose transport via PEP:Pyr PTS (periplasm)
   Maltose [periplasm] + Phosphoenolpyruvate [cytosol] -> Maltose 6'-phosphate [cytosol] + Pyruvate [cytosol]
   Genes: k141_30_23 or (k141_30_23 and k141_30_24) or (k141_30_23 and k141_30_24 and k141_48_102)
   MetaNetX MNXR101363

77. Malate transport via proton symport (2 H) (periplasm)
   2 H+ [periplasm] + L-Malate [periplasm] -> 2 H+ [cytosol] + L-Malate [cytosol]
   Genes: k141_22_29
   Rhea 29339, 29340; MetaNetX MNXR101370

78. 2-O-alpha-mannosyl-D-glycerate transport via PEP:Pyr PTS (periplasm)
   2(alpha-D-Mannosyl)-D-glycerate [periplasm] + Phosphoenolpyruvate [cytosol] -> 2(alpha-D-Mannosyl-6-phosphate)-D-glycerate [cytosol] + Pyruvate [cytosol]
   Genes: k141_22_76 and k141_30_23 and k141_30_24
   MetaNetX MNXR101394

79. D-mannose transport via PEP:Pyr PTS (periplasm)
   D-Mannose [periplasm] + Phosphoenolpyruvate [cytosol] -> D-Mannose 6-phosphate [cytosol] + Pyruvate [cytosol]
   Genes: (k141_30_23 and k141_5_93 and k141_5_94 and k141_5_95) or (k141_30_23 and k141_30_24 and k141_5_93 and k141_5_94 and k141_5_95)
   MetaNetX MNXR101401

80. Manganese (Mn+2) transport in via proton symport (periplasm)
   H+ [periplasm] + Manganese [periplasm] -> H+ [cytosol] + Manganese [cytosol]
   Genes: k141_36_215 or (k141_51_29 and k141_51_30)
   Rhea 29007, 29008; MetaNetX MNXR101681

81. Phosphatidate transport via ABC system (n-C12:0, periplasm)
   ATP [cytosol] + H2O [cytosol] + 1,2-didodecanoyl-sn-glycerol 3-phosphate [cytosol] -> ADP [cytosol] + H+ [cytosol] + 1,2-didodecanoyl-sn-glycerol 3-phosphate [periplasm] + Phosphate [cytosol]
   Genes: k141_25_66 or k141_41_189
   MetaNetX MNXR102304

82. Phosphatidate transport via ABC system (n-C14:0, periplasm)
   ATP [cytosol] + H2O [cytosol] + 1,2-ditetradecanoyl-sn-glycerol 3-phosphate [cytosol] -> ADP [cytosol] + H+ [cytosol] + 1,2-ditetradecanoyl-sn-glycerol 3-phosphate [periplasm] + Phosphate [cytosol]
   Genes: k141_41_189
   MetaNetX MNXR102305

83. Phosphatidate transport via ABC system (n-C14:1, periplasm)
   ATP [cytosol] + H2O [cytosol] + 1,2-ditetradec-7-enoyl-sn-glycerol 3-phosphate [cytosol] -> ADP [cytosol] + H+ [cytosol] + 1,2-ditetradec-7-enoyl-sn-glycerol 3-phosphate [periplasm] + Phosphate [cytosol]
   Genes: k141_41_189
   MetaNetX MNXR102306

84. Phosphatidate transport via ABC system (n-C16:0, periplasm)
   ATP [cytosol] + H2O [cytosol] + 1,2-dihexadecanoyl-sn-glycerol 3-phosphate [cytosol] -> ADP [cytosol] + H+ [cytosol] + 1,2-dihexadecanoyl-sn-glycerol 3-phosphate [periplasm] + Phosphate [cytosol]
   Genes: k141_25_66 or k141_41_189
   MetaNetX MNXR102307